Organism: Saccharomyces cerevisiae S288C
Source: YMDB

## Proteins
Probable 1-acyl-sn-glycerol-3-phosphate acyltransferase (SLC1, YDL052C, P33333); Glycerol-3-phosphate O-acyltransferase 1 (GPT1, YBL011W, P32784); Glycerol-3-phosphate O-acyltransferase 2 (GPT2, YKR067W, P36148); Lysophospholipid acyltransferase (ALE1, YOR175C, Q08548); CDP-diacylglycerol--glycerol-3-phosphate 3-phosphatidyltransferase (PGS1, YCL004W, P25578); Phosphatidate cytidylyltransferase (CDS1, YBR029C, P38221); Cardiolipin synthase (CRD1, YDL142C, Q07560); Lipase 5 (TGL5, YOR081C, Q12043); Lipase 4 (TGL4, YKR089C, P36165); Phosphatidylglycerophosphatase GEP4, mitochondrial (GEP4, YHR100C, P38812); Taz1p (N1NWI7); Cld1p (N1P9W4); Mitochondrial distribution and morphology protein 35 (MDM35, YKL053C-A, O60200); Mitochondrial distribution and morphology protein 10 (MDM10, YAL010C, P18409); Maintenance of mitochondrial morphology protein 1 (MMM1, YLL006W, P41800); Mitochondrial distribution and morphology protein 34 (MDM34, YGL219C, P53083); Phosphatidate cytidylyltransferase, mitochondrial (TAM41, YGR046W, P53230); Protein UPS1, mitochondrial (UPS1, YLR193C, Q05776); Lysophosphatidic acid:oleoyl-CoA acyltransferase 1 (LOA1, YPR139C, Q06508); Mitochondrial distribution and morphology protein 12 (MDM12, YOL009C, Q92328)

## Metabolites
Coenzyme A; Glycerol 3-phosphate; Pyrophosphate; LPA(16:0/0:0); Cytidine triphosphate; Palmityl-CoA; Dihydroxyacetone phosphate; Cytidine monophosphate; NADPH; NADP; hexadec-2-enoyl-CoA; palmitoyl-CoA; hydron; water; phosphate; PA(16:0/16:1(9Z)); CL(14:1(9Z)/16:1(9Z)/16:1(11Z)/22:0); 1-MLCL(0:0/16:0/16:0/16:0); 2-MLCL(16:0/16:0/16:0/0:0); CDP-DG(14:1(9Z)/16:1(9Z)); CDP-DG(16:1(11Z)/22:0); PA(14:1(9Z)/16:1(9Z)); PGP(14:1(9Z)/16:1(9Z)); PG(14:1(9Z)/16:1(9Z)); Glycerone phosphate

## Reactions of these enzymes among the pathway's metabolites
1. PA(14:1(9Z)/16:1(9Z)) + Hydrogen Ion + Cytidine triphosphate => Pyrophosphate + CDP-DG(14:1(9Z)/16:1(9Z)); enzyme: Phosphatidate cytidylyltransferase (CDS1), Phosphatidate cytidylyltransferase, mitochondrial (TAM41)
2. CDP-DG(14:1(9Z)/16:1(9Z)) + Glycerol 3-phosphate => PGP(14:1(9Z)/16:1(9Z)) + Hydrogen Ion + Cytidine monophosphate; enzyme: CDP-diacylglycerol--glycerol-3-phosphate 3-phosphatidyltransferase (PGS1)
3. PGP(14:1(9Z)/16:1(9Z)) + Water => Phosphate + PG(14:1(9Z)/16:1(9Z)); enzyme: Phosphatidylglycerophosphatase GEP4, mitochondrial (GEP4)
4. PG(14:1(9Z)/16:1(9Z)) + CDP-DG(16:1(11Z)/22:0) => Cytidine monophosphate + Hydrogen Ion + CL(14:1(9Z)/16:1(9Z)/16:1(11Z)/22:0); enzyme: Cardiolipin synthase (CRD1)
5. CL(14:1(9Z)/16:1(9Z)/16:1(11Z)/22:0) => 1-MLCL(0:0/16:0/16:0/16:0); enzyme: Cld1p (N1P9W4)
6. 2-MLCL(16:0/16:0/16:0/0:0) => CL(14:1(9Z)/16:1(9Z)/16:1(11Z)/22:0); enzyme: Taz1p (N1NWI7)

Pathway: Cardiolipin Biosynthesis CL(14:1(9Z)/16:1(9Z)/16:1(11Z)/22:0) (PW011191)